L-tyrosine biosynthesis I in an organism or community that the file does not name
Subsystem of bin_027 (David-Lee86/min-com-choc), a genome-scale metabolic model of an organism or community that the file does not name. It holds 3 reactions and 6 genes.

1. L-Tyrosine:2-oxoglutarate aminotransferase (TYROSINE-AMINOTRANSFERASE-RXN)
   L-tyrosine + 2-oxoglutarate ⇌ 3-(4-hydroxyphenyl)pyruvate + L-glutamate  (cytosol)
   Genes: bin_027_contig19_18837_20027_-

2. Chorismate pyruvatemutase (CHORISMATEMUT-RXN)
   chorismate → prephenate  (cytosol)
   Genes: (bin_027_contig12_61732_62892_-) or (bin_027_contig40_12260_12793_-) or (bin_027_contig40_11672_12121_-) or (bin_027_contig12_60553_61674_+) or (bin_027_contig40_10380_11624_+)

3. Prephenate:NAD+ oxidoreductase(decarboxylating) (PREPHENATEDEHYDROG-RXN)
   prephenate + NAD+ → 3-(4-hydroxyphenyl)pyruvate + CO2 + NADH  (cytosol)
   Genes: (bin_027_contig40_11672_12121_-) or (bin_027_contig12_60553_61674_+) or (bin_027_contig40_12260_12793_-)